A KEGG organism pathway
Organism: Pseudomonas aeruginosa PA1R (Prokaryotes > Bacteria > other Gammaproteobacteria > Pseudomonas)
The steps and any description are KEGG's general ones. This genome's genes are matched to them by orthology.

## Reaction sequence 1
Step 1: 5-Phospho-alpha-D-ribose 1-diphosphate <=> 1-(5-Phospho-D-ribosyl)-ATP. 1-(5-Phospho-D-ribosyl)-ATP + Diphosphate <=> ATP + 5-Phospho-alpha-D-ribose 1-diphosphate (R01071, EC 2.4.2.17). Catalysed by ATP phosphoribosyltransferase: PA1R_gp2349; ATP phosphoribosyltransferase regulatory subunit: PA1R_gp2863.
Step 2: 1-(5-Phospho-D-ribosyl)-ATP => Phosphoribosyl-AMP. 1-(5-Phospho-D-ribosyl)-ATP + H2O <=> Phosphoribosyl-AMP + Diphosphate (R04035, EC 3.6.1.31). Catalysed by phosphoribosyl-ATP pyrophosphohydrolase: PA1R_gp2993.
Step 3: Phosphoribosyl-AMP => 5-(5-Phospho-D-ribosylaminoformimino)-1-(5-phosphoribosyl)-imidazole-4-carboxamide. Phosphoribosyl-AMP + H2O <=> 5-(5-Phospho-D-ribosylaminoformimino)-1-(5-phosphoribosyl)-imidazole-4-carboxamide (R04037, EC 3.5.4.19). Catalysed by phosphoribosyl-AMP cyclohydrolase: PA1R_gp2992.
Step 4: 5-(5-Phospho-D-ribosylaminoformimino)-1-(5-phosphoribosyl)-imidazole-4-carboxamide <=> N-(5'-Phospho-D-1'-ribulosylformimino)-5-amino-1-(5''-phospho-D-ribosyl)-4-imidazolecarboxamide (R04640, EC 5.3.1.16). Catalysed by phosphoribosylformimino-5-aminoimidazole carboxamide ribotide isomerase: PA1R_gp3068.
Step 5: N-(5'-Phospho-D-1'-ribulosylformimino)-5-amino-1-(5''-phospho-D-ribosyl)-4-imidazolecarboxamide => D-erythro-1-(Imidazol-4-yl)glycerol 3-phosphate. N-(5'-Phospho-D-1'-ribulosylformimino)-5-amino-1-(5''-phospho-D-ribosyl)-4-imidazolecarboxamide + L-Glutamine <=> D-erythro-1-(Imidazol-4-yl)glycerol 3-phosphate + 1-(5'-Phosphoribosyl)-5-amino-4-imidazolecarboxamide + L-Glutamate (R04558, EC 4.3.2.10). Catalysed by imidazole glycerol-phosphate synthase subunit HisF: PA1R_gp3067; imidazole glycerol-phosphate synthase subunit HisH: PA1R_gp3070.
Step 6: D-erythro-1-(Imidazol-4-yl)glycerol 3-phosphate => 3-(Imidazol-4-yl)-2-oxopropyl phosphate. D-erythro-1-(Imidazol-4-yl)glycerol 3-phosphate <=> 3-(Imidazol-4-yl)-2-oxopropyl phosphate + H2O (R03457, EC 4.2.1.19). Catalysed by imidazoleglycerol-phosphate dehydratase: PA1R_gp3071.
Step 7: 3-(Imidazol-4-yl)-2-oxopropyl phosphate <=> L-Histidinol phosphate. L-Histidinol phosphate + 2-Oxoglutarate <=> 3-(Imidazol-4-yl)-2-oxopropyl phosphate + L-Glutamate (R03243, EC 2.6.1.9). Catalysed by histidinol-phosphate aminotransferase: PA1R_gp0326, PA1R_gp0996, PA1R_gp2347.
Step 8: L-Histidinol phosphate => L-Histidinol. L-Histidinol phosphate + H2O <=> L-Histidinol + Orthophosphate (R03013, EC 3.1.3.15). Catalysed by histidinol-phosphatase (PHP family): PA1R_gp4328; histidinol-phosphatase: PA1R_gp3846, PA1R_gp4756.
Step 9: L-Histidinol => L-Histidinal. L-Histidinol + NAD+ <=> L-Histidinal + NADH + H+ (R03012, EC 1.1.1.23). Catalysed by histidinol dehydrogenase: PA1R_gp2348.
Step 10: L-Histidinal => L-Histidine. L-Histidinal + H2O + NAD+ <=> L-Histidine + NADH + H+ (R01163, EC 1.1.1.23). Catalysed by histidinol dehydrogenase: PA1R_gp2348.

## Reaction sequence 2
Step 1: L-Histidine => Urocanate. L-Histidine <=> Urocanate + Ammonia (R01168, EC 4.3.1.3). Catalysed by histidine ammonia-lyase: PA1R_gp3020, PA1R_gp3025.
Step 2: Urocanate => 4-Imidazolone-5-propanoate. 4-Imidazolone-5-propanoate <=> Urocanate + H2O (R02914, EC 4.2.1.49). Catalysed by urocanate hydratase: PA1R_gp3027.
Step 3: 4-Imidazolone-5-propanoate => N-Formimino-L-glutamate. 4-Imidazolone-5-propanoate + H2O <=> N-Formimino-L-glutamate (R02288, EC 3.5.2.7). Catalysed by imidazolonepropionase: PA1R_gp3019.
Step 4: N-Formimino-L-glutamate => N-Formyl-L-glutamate. N-Formimino-L-glutamate + H2O <=> N-Formyl-L-glutamate + Ammonia (R02286, EC 3.5.3.13). Catalysed by formimidoylglutamate deiminase: PA1R_gp3033.
Step 5: N-Formyl-L-glutamate => L-Glutamate. N-Formyl-L-glutamate + H2O <=> Formate + L-Glutamate (R00525, EC 3.5.1.68). Catalysed by N-formylglutamate deformylase: PA1R_gp3018.
- Alternative to steps 4-5: N-Formimino-L-glutamate => L-Glutamate. N-Formimino-L-glutamate + H2O <=> L-Glutamate + Formamide (R02285, EC 3.5.3.8). Catalysed by formiminoglutamase: PA1R_gp1006.

## Further reactions
- L-Glutamate + L-Cysteine => gamma-L-Glutamyl-L-cysteine. ATP + L-Glutamate + L-Cysteine <=> ADP + Orthophosphate + gamma-L-Glutamyl-L-cysteine (R00894, EC 6.3.2.2). Catalysed by glutamate---cysteine ligase: PA1R_gp3136.
- Imidazole-4-acetaldehyde => Imidazole-4-acetate. Imidazole-4-acetaldehyde + NAD+ + H2O <=> Imidazole-4-acetate + NADH + H+ (R04065, EC 1.2.1.3). Catalysed by aldehyde dehydrogenase (NAD+): PA1R_gp2821.

## Other genes on the map
- PA1R_gp3932: Amine oxidase [flavin-containing]

The pathway described above: Histidine metabolism - Pseudomonas aeruginosa PA1R
KEGG pathway paer00340
Class: Metabolism > Amino acid metabolism

## Modules complete in this genome
- Histidine biosynthesis, PRPP => histidine (M00026)
- Histidine degradation, histidine => N-formiminoglutamate => glutamate (M00045)
